AGORA2 Mycobacterium abscessus 3A 0122 S: Pyrimidine synthesis
Organism: Mycobacterium abscessus 3A 0122 S
9 reactions and 13 genes.
Reactions are grouped by the subsystem they have in other AGORA2 strains.

reaction | equation | compartment | EC | gene rule | PMID
Carbamoyl-Phosphate Synthase (Glutamine-Hydrolysing) | 2 ATP + L-glutamine + H2O + Bicarbonate => 2 ADP + Carbamoyl phosphate + L-glutamate + 2 H+ + phosphate | cytoplasm | 6.3.5.5 | 1001716.3.2462_1.peg or 1001716.3.2463_4.peg | -
aspartate carbamoyltransferase | L-aspartate + Carbamoyl phosphate => N-Carbamoyl-L-aspartate + H+ + phosphate | cytoplasm | 2.1.3.2 | 1001716.3.2466_5.peg | -
Dihydroorotase | (S)-dihydroorotate + H2O <=> N-Carbamoyl-L-aspartate + H+ | cytoplasm | 3.5.2.3 | 1001716.3.2465_6.peg | -
CTP Synthase (Glutamine) | ATP + L-glutamine + H2O + UTP => ADP + CTP + L-glutamate + 2 H+ + phosphate | cytoplasm | 6.3.4.2 | 1001716.3.1954_19.peg | -
dihydoorotic acid dehydrogenase (quinone8) | (S)-dihydroorotate + Ubiquinone-8 => Orotate + Ubiquinol-8 | cytoplasm | 1.3.5.2 | 1001716.3.1691_7.peg | -
Orotidine-5-phosphate pyrophosphate phosphoribosyltransferase | Orotate + 5-Phospho-alpha-D-ribose 1-diphosphate => Orotidine 5-phosphate + Diphosphate | cytoplasm | 2.4.2.10 | 1001716.3.4336_13.peg | -
Orotidine-5-Phosphate Decarboxylase | H+ + Orotidine 5-phosphate => CO2 + UMP | cytoplasm | 4.1.1.23 | 1001716.3.2461_14.peg | -
dihydroorotic acid (menaquinone-8) | (S)-dihydroorotate + Menaquinone 8 => Menaquinol 8 + Orotate | cytoplasm | 1.3.5.2 | 1001716.3.1691_7.peg | -
yUMP synthetase | alpha-D-Ribose 5-phosphate + uracil <=> H2O + Pseudouridine 5-phosphate | cytoplasm | 4.2.1.70 | (HK02_RS08465 and HK02_RS11645) or unknown genes and HK02_RS09015 and unknown gene and HK02_RS13880 and HK02_RS15610) | -